De Novo Triacylglycerol Biosynthesis TG(18:2(9Z,12Z)/16:0/22:5(4Z,7Z,10Z,13Z,16Z)) (SMP0024154, PW025029)

Organism: Homo sapiens
Category: Metabolic

Summary:
A triglyceride (TG, triacylglycerol, TAG, or triacylglyceride) is an ester derived from glycerol and three fatty acids. Triglycerides are the main constituents of body fat in humans and other animals, as well as vegetable fat. They are also present in the blood to enable the bidirectional transference of adipose fat and blood glucose from the liver, and are a major component of human skin oils. (Wikipedia) De novo biosynthesis of triglycerides is also known as the phosphatidic acid pathway, and it is mainly associated with the liver and adipose tissue. All membrane-localized enzymes are coloured dark green in the image. First, dihydroxyacetone phosphate (or glycerone phosphate) from glycolysis is used by the cytosolic enzyme glycerol-3-phosphate dehydrogenase [NAD(+)] to synthesize sn-glycerol 3-phosphate. Second, the mitochondrial outer membrane enzyme glycerol-3-phosphate acyltransferase esterifies an acyl-group to the sn-1 position of sn-glycerol 3-phosphate to form 1-acyl-sn-glycerol 3-phosphate (lysophosphatidic acid or LPA). The next three steps are localized to the endoplasmic reticulum membrane. The enzyme 1-acyl-sn-glycerol-3-phosphate acyltransferase converts LPA into phosphatidic acid (1,2-diacyl-sn-glycerol 3-phosphate) by esterifying an acyl-group to the sn-2 position of the glycerol backbone. Next, magnesium-dependent phosphatidate phosphatase catalyzes the conversion of phosphatidic acid into diacylglycerol. Last, the enzyme diacylglycerol O-acyltransferase synthesizes triacylglycerol from diacylglycerol and a fatty acyl-CoA.

Reactions:
1. NADH + Dihydroxyacetone phosphate + Hydrogen Ion => NAD + Glycerol 3-phosphate; catalysed by Glycerol-3-phosphate dehydrogenase [NAD(+)], cytoplasmic (GPD1)
2. Linoleoyl-CoA + Glycerol 3-phosphate => Coenzyme A + LPA(18:2(9Z,12Z)/0:0); catalysed by Glycerol-3-phosphate acyltransferase 1, mitochondrial (GPAM)
3. Palmityl-CoA + LPA(18:2(9Z,12Z)/0:0) => Coenzyme A + PA(18:2(9Z,12Z)/16:0); catalysed by 1-acyl-sn-glycerol-3-phosphate acyltransferase alpha (AGPAT1)
4. Water + PA(18:2(9Z,12Z)/16:0) => DG(18:2(9Z,12Z)/16:0/0:0) + Phosphate; catalysed by Phosphatidate phosphatase LPIN1 (LPIN1)
5. Osbondoyl-CoA + DG(18:2(9Z,12Z)/16:0/0:0) => Coenzyme A + TG(18:2(9Z,12Z)/16:0/22:5(4Z,7Z,10Z,13Z,16Z)); catalysed by Diacylglycerol O-acyltransferase 1 (DGAT1)

Linked pathways:
Glycolysis via Dihydroxyacetone phosphate

Proteins:
Glycerol-3-phosphate acyltransferase 1, mitochondrial (GPAM, Q9HCL2); Glycerol-3-phosphate dehydrogenase [NAD(+)], cytoplasmic (GPD1, P21695); 1-acyl-sn-glycerol-3-phosphate acyltransferase alpha (AGPAT1, Q99943); Diacylglycerol O-acyltransferase 1 (DGAT1, O75907); Phosphatidate phosphatase LPIN1 (LPIN1, Q14693)

Metabolites:
Coenzyme A; DG(18:2(9Z,12Z)/16:0/0:0); Dihydroxyacetone phosphate; Glycerol 3-phosphate; Hydrogen Ion; LPA(18:2(9Z,12Z)/0:0); Linoleoyl-CoA; NAD; NADH; Osbondoyl-CoA; PA(18:2(9Z,12Z)/16:0); Palmityl-CoA; Phosphate; TG(18:2(9Z,12Z)/16:0/22:5(4Z,7Z,10Z,13Z,16Z)); Water

References:
PMID 18238778, PMID 21873652, PMID 16214399, PMID 8944226, PMID 24549054, PMID 7772607, PMID 14702039, PMID 17974005